A KEGG organism pathway
Organism: Pseudomonas chlororaphis subsp. piscium (Prokaryotes > Bacteria > other Gammaproteobacteria > Pseudomonas)
Projected from a reference pathway through KEGG orthologs, so not all of it need apply to this organism.
Only part of this genome's gene assignments is listed here.

Reactions:
- 5-Carboxy-2-pentenoyl-CoA => (3S)-3-Hydroxyadipyl-CoA. 5-Carboxy-2-pentenoyl-CoA + H2O <=> (3S)-3-Hydroxyadipyl-CoA (R06942, EC 4.2.1.17). Catalysed by enoyl-CoA hydratase: C4K32_0393, C4K32_2993, C4K32_3072; 3-hydroxyacyl-CoA dehydrogenase / enoyl-CoA hydratase / 3-hydroxybutyryl-CoA epimerase: C4K32_1921; 3-hydroxyacyl-CoA dehydrogenase / enoyl-CoA hydratase / 3-hydroxybutyryl-CoA epimerase / enoyl-CoA isomerase: C4K32_2036.
- (3S)-3-Hydroxyadipyl-CoA => 3-Oxoadipyl-CoA. (3S)-3-Hydroxyadipyl-CoA + NAD+ <=> 3-Oxoadipyl-CoA + NADH + H+ (R06941, EC 1.1.1.35). Catalysed by 3-hydroxyacyl-CoA dehydrogenase / enoyl-CoA hydratase / 3-hydroxybutyryl-CoA epimerase: C4K32_1921; 3-hydroxyacyl-CoA dehydrogenase / enoyl-CoA hydratase / 3-hydroxybutyryl-CoA epimerase / enoyl-CoA isomerase: C4K32_2036.
- Cyclohexyl isocyanide => N-Cyclohexylformamide. N-Cyclohexylformamide <=> Cyclohexyl isocyanide + H2O (R05771, EC 4.2.1.103). Catalysed by cyclohexyl-isocyanide hydratase: C4K32_4272.

The pathway described above: Caprolactam degradation - Pseudomonas chlororaphis subsp. piscium
KEGG pathway pchp00930
Class: Metabolism > Xenobiotics biodegradation and metabolism
